Nucleotide salvage pathway in Enterococcus faecium 7330884 2
Subsystem of AGORA2 Enterococcus faecium 7330884 2, a genome-scale metabolic model of Enterococcus faecium 7330884 2, version 2.01. It holds 4 reactions and 4 genes.

1. Adenine Phosphoribosyltransferase (ADPT), EC 2.4.2.7, 2.4.2.8
   Adenine + 5-Phospho-alpha-D-ribose 1-diphosphate -> AMP + Diphosphate  (cytosol)
   Genes: SEM_RS10195

2. Guanine Phosphoribosyltransferase (GUAPRT), EC 2.4.2.22, 2.4.2.7, 2.4.2.8
   Guanine + 5-Phospho-alpha-D-ribose 1-diphosphate -> GMP + Diphosphate  (cytosol)
   Genes: SEM_RS13890

3. Hypoxanthine Phosphoribosyltransferase (Hypoxanthine) (HXPRT), EC 2.4.2.8
   Hypoxanthine + 5-Phospho-alpha-D-ribose 1-diphosphate -> IMP + Diphosphate  (cytosol)
   Genes: SEM_RS13890

4. uracil phosphoribosyltransferase (UPPRT), EC 2.4.2.9
   5-Phospho-alpha-D-ribose 1-diphosphate + uracil -> Diphosphate + UMP  (cytosol)
   Genes: (SEM_RS09995 or SEM_RS06535) and SEM_RS09995